A KEGG organism pathway
Organism: Chromobacterium rhizoryzae (Prokaryotes > Bacteria > Betaproteobacteria > Chromobacterium)
Genes are placed on KEGG's reference pathway by orthology. The organism may not use every step.

Reaction sequence 1
1) Pyruvate => (S)-2-Acetolactate. (S)-2-Acetolactate + CO2 <=> 2 Pyruvate (R00226, EC 2.2.1.6). Catalysed by acetolactate synthase I/II/III large subunit: D1345_05735, ilvB (D1345_21155); acetolactate synthase I/III small subunit: D1345_21150.
2) (S)-2-Acetolactate <=> 3-Hydroxy-3-methyl-2-oxobutanoic acid (R05071, EC 1.1.1.86). Catalysed by ketol-acid reductoisomerase: D1345_21145.
3) 3-Hydroxy-3-methyl-2-oxobutanoic acid => (R)-2,3-Dihydroxy-3-methylbutanoate. (R)-2,3-Dihydroxy-3-methylbutanoate + NADP+ <=> 3-Hydroxy-3-methyl-2-oxobutanoic acid + NADPH + H+ (R04440, EC 1.1.1.86). Catalysed by ketol-acid reductoisomerase: D1345_21145.
- Alternative to steps 2-3: (S)-2-Acetolactate => (R)-2,3-Dihydroxy-3-methylbutanoate. (R)-2,3-Dihydroxy-3-methylbutanoate + NADP+ <=> (S)-2-Acetolactate + NADPH + H+ (R04439, EC 1.1.1.86). Catalysed by ketol-acid reductoisomerase: D1345_21145.
4) (R)-2,3-Dihydroxy-3-methylbutanoate => 3-Methyl-2-oxobutanoic acid. (R)-2,3-Dihydroxy-3-methylbutanoate <=> 3-Methyl-2-oxobutanoic acid + H2O (R04441, EC 4.2.1.9). Catalysed by dihydroxy-acid dehydratase: D1345_17170.
5) 3-Methyl-2-oxobutanoic acid <=> L-Valine. L-Valine + 2-Oxoglutarate <=> 3-Methyl-2-oxobutanoic acid + L-Glutamate (R01214, EC 2.6.1.42). Catalysed by branched-chain amino acid aminotransferase: D1345_08195.
6) New starting compound: 2-Oxobutanoate => (S)-2-Aceto-2-hydroxybutanoate. Pyruvate + 2-Oxobutanoate <=> (S)-2-Aceto-2-hydroxybutanoate + CO2 (R08648, EC 2.2.1.6). Catalysed by acetolactate synthase I/II/III large subunit: D1345_05735, ilvB; acetolactate synthase I/III small subunit: D1345_21150.
7) (S)-2-Aceto-2-hydroxybutanoate <=> (R)-3-Hydroxy-3-methyl-2-oxopentanoate (R05069, EC 1.1.1.86). Catalysed by ketol-acid reductoisomerase: D1345_21145.
8) (R)-3-Hydroxy-3-methyl-2-oxopentanoate => (R)-2,3-Dihydroxy-3-methylpentanoate. (R)-2,3-Dihydroxy-3-methylpentanoate + NADP+ <=> (R)-3-Hydroxy-3-methyl-2-oxopentanoate + NADPH + H+ (R05068, EC 1.1.1.86). Catalysed by ketol-acid reductoisomerase: D1345_21145.
9) (R)-2,3-Dihydroxy-3-methylpentanoate => (S)-3-Methyl-2-oxopentanoic acid. (R)-2,3-Dihydroxy-3-methylpentanoate <=> (S)-3-Methyl-2-oxopentanoic acid + H2O (R05070, EC 4.2.1.9). Catalysed by dihydroxy-acid dehydratase: D1345_17170.
10) (S)-3-Methyl-2-oxopentanoic acid <=> L-Isoleucine. L-Isoleucine + 2-Oxoglutarate <=> (S)-3-Methyl-2-oxopentanoic acid + L-Glutamate (R02199, EC 2.6.1.42). Catalysed by branched-chain amino acid aminotransferase: D1345_08195.

Reaction sequence 2
1) Oxaloacetate + Acetyl-CoA => Citrate. Citrate + CoA <=> Acetyl-CoA + H2O + Oxaloacetate (R00351, EC 2.3.3.1, 2.3.3.5). Catalysed by citrate synthase: gltA (D1345_03810); 2-methylcitrate synthase: D1345_08405.
2) Citrate => Isocitrate. Citrate <=> cis-Aconitate + H2O (R01325, EC 4.2.1.3). Catalysed by aconitate hydratase: acnA (D1345_08960); aconitate hydratase 2 / 2-methylisocitrate dehydratase: acnB (D1345_11335). Then: Isocitrate <=> cis-Aconitate + H2O (R01900, EC 4.2.1.3). Catalysed by aconitate hydratase: acnA; aconitate hydratase 2 / 2-methylisocitrate dehydratase: acnB. Alternatively: Citrate <=> Isocitrate (R01324, EC 4.2.1.3). Catalysed by aconitate hydratase: acnA; aconitate hydratase 2 / 2-methylisocitrate dehydratase: acnB.
3) Isocitrate => 2-Oxoglutarate. Isocitrate + NADP+ <=> Oxalosuccinate + NADPH + H+ (R01899, EC 1.1.1.42). Catalysed by isocitrate dehydrogenase: D1345_17760, D1345_17765. Then: Oxalosuccinate <=> 2-Oxoglutarate + CO2 (R00268, EC 1.1.1.42). Catalysed by isocitrate dehydrogenase: D1345_17760, D1345_17765. Alternatively: Isocitrate + NADP+ <=> 2-Oxoglutarate + CO2 + NADPH + H+ (R00267, EC 1.1.1.42). Catalysed by isocitrate dehydrogenase: D1345_17760, D1345_17765.

Reaction sequence 3
1) 3-Methyl-2-oxobutanoic acid + Acetyl-CoA => alpha-Isopropylmalate. alpha-Isopropylmalate + CoA <=> Acetyl-CoA + 3-Methyl-2-oxobutanoic acid + H2O (R01213, EC 2.3.3.13). Catalysed by 2-isopropylmalate synthase: D1345_21130.
2) alpha-Isopropylmalate => (2R,3S)-3-Isopropylmalate. alpha-Isopropylmalate <=> 2-Isopropylmaleate + H2O (R03968, EC 4.2.1.33). Catalysed by 3-isopropylmalate/(R)-2-methylmalate dehydratase large subunit: leuC (D1345_08000); 3-isopropylmalate/(R)-2-methylmalate dehydratase small subunit: leuD (D1345_08010). Then: (2R,3S)-3-Isopropylmalate <=> 2-Isopropylmaleate + H2O (R04001, EC 4.2.1.33). Catalysed by 3-isopropylmalate/(R)-2-methylmalate dehydratase large subunit: leuC; 3-isopropylmalate/(R)-2-methylmalate dehydratase small subunit: leuD.
3) (2R,3S)-3-Isopropylmalate => 4-Methyl-2-oxopentanoate. (2R,3S)-3-Isopropylmalate + NAD+ <=> (2S)-2-Isopropyl-3-oxosuccinate + NADH + H+ (R04426, EC 1.1.1.85). Catalysed by 3-isopropylmalate dehydrogenase: leuB (D1345_08025). Then: 4-Methyl-2-oxopentanoate + CO2 <=> (2S)-2-Isopropyl-3-oxosuccinate (R01652). Non-enzymatic.

Reaction sequence 4 (genes listed for only part of it)
1) L-Glutamate => N-Acetyl-L-glutamate. Acetyl-CoA + L-Glutamate <=> CoA + N-Acetyl-L-glutamate (R00259, EC 2.3.1.1). Catalysed by glutamate N-acetyltransferase / amino-acid N-acetyltransferase: argJ (D1345_00640); amino-acid N-acetyltransferase: D1345_16665.
2) N-Acetyl-L-glutamate => N-Acetyl-L-glutamate 5-phosphate. ATP + N-Acetyl-L-glutamate <=> ADP + N-Acetyl-L-glutamate 5-phosphate (R02649, EC 2.7.2.8). Catalysed by acetylglutamate kinase: argB (D1345_02950).
3) N-Acetyl-L-glutamate 5-phosphate => N-Acetyl-L-glutamate 5-semialdehyde. N-Acetyl-L-glutamate 5-semialdehyde + Orthophosphate + NADP+ <=> N-Acetyl-L-glutamate 5-phosphate + NADPH + H+ (R03443, EC 1.2.1.38). Catalysed by N-acetyl-gamma-glutamyl-phosphate reductase: D1345_03550.
4) N-Acetyl-L-glutamate 5-semialdehyde => N-Acetylornithine. Reaction R02283. No gene is listed for this step.
5) N-Acetylornithine => L-Ornithine. N-Acetylornithine + H2O <=> Acetate + L-Ornithine (R00669, EC 3.5.1.16). Catalysed by acetylornithine deacetylase: argE (D1345_12075). Alternatively: N-Acetylornithine + L-Glutamate <=> L-Ornithine + N-Acetyl-L-glutamate (R02282, EC 2.3.1.35). Catalysed by glutamate N-acetyltransferase / amino-acid N-acetyltransferase: argJ.

Reaction sequence 5 (genes listed for only part of it)
1) L-Aspartate => 4-Phospho-L-aspartate. ATP + L-Aspartate <=> ADP + 4-Phospho-L-aspartate (R00480, EC 2.7.2.4). Catalysed by aspartate kinase: D1345_18475.
2) 4-Phospho-L-aspartate => L-Aspartate 4-semialdehyde. L-Aspartate 4-semialdehyde + Orthophosphate + NADP+ <=> 4-Phospho-L-aspartate + NADPH + H+ (R02291, EC 1.2.1.11). Catalysed by aspartate-semialdehyde dehydrogenase: asd (D1345_08030), D1345_08035.
3) L-Aspartate 4-semialdehyde => L-2,4-Diaminobutanoate. L-Glutamate + L-Aspartate 4-semialdehyde <=> 2-Oxoglutarate + L-2,4-Diaminobutanoate (R06977, EC 2.6.1.76). Catalysed by diaminobutyrate-2-oxoglutarate transaminase: D1345_20750.
4) L-2,4-Diaminobutanoate => N(gamma)-Acetyldiaminobutyrate. Reaction R06978. No gene is listed for this step.
5) N(gamma)-Acetyldiaminobutyrate => Ectoine. Reaction R06979. No gene is listed for this step.

Reaction sequence 6 (genes listed for only part of it)
1) Pyruvate => (R)-2-Methylmalate. Reaction R07399. No gene is listed for this step.
2) (R)-2-Methylmalate => 2-Methylmaleate. (R)-2-Methylmalate <=> 2-Methylmaleate + H2O (R03896, EC 4.2.1.35). Catalysed by 3-isopropylmalate/(R)-2-methylmalate dehydratase large subunit: leuC; 3-isopropylmalate/(R)-2-methylmalate dehydratase small subunit: leuD.
3) 2-Methylmaleate => D-erythro-3-Methylmalate. 2-Methylmaleate + H2O <=> D-erythro-3-Methylmalate (R03898, EC 4.2.1.35). Catalysed by 3-isopropylmalate/(R)-2-methylmalate dehydratase large subunit: leuC; 3-isopropylmalate/(R)-2-methylmalate dehydratase small subunit: leuD.
4) D-erythro-3-Methylmalate => 2-Oxobutanoate. 2-Oxobutanoate + CO2 + NADH + H+ <=> D-erythro-3-Methylmalate + NAD+ (R00994, EC 1.1.1.85). Catalysed by 3-isopropylmalate dehydrogenase: leuB.

Further reactions
- 2-Oxoglutarate <=> L-Glutamate. L-Alanine + 2-Oxoglutarate <=> Pyruvate + L-Glutamate (R00258, EC 2.6.1.2). Catalysed by alanine-synthesizing transaminase: D1345_18640.
- 2-Oxoglutarate => Succinyl-CoA. 2-Oxoglutarate + CoA + NAD+ <=> Succinyl-CoA + CO2 + NADH + H+ (R08549, EC 1.2.1.105). Catalysed by 2-oxoglutarate dehydrogenase E1 component: D1345_03815; dihydrolipoyl dehydrogenase: lpdA (D1345_03830), D1345_07865, lpdA (D1345_21400); 2-oxoglutarate dehydrogenase E2 component (dihydrolipoamide succinyltransferase): D1345_03820.
- 2-Oxoadipate => Glutaryl-CoA. 2-Oxoadipate + CoA + NAD+ <=> Glutaryl-CoA + CO2 + NADH + H+ (R01933, EC 1.2.1.-). Catalysed by dihydrolipoyl dehydrogenase: lpdA, D1345_07865; 2-oxoglutarate dehydrogenase E2 component (dihydrolipoamide succinyltransferase): D1345_03820.
- 2-Oxoadipate <=> L-2-Aminoadipate. L-2-Aminoadipate + 2-Oxoglutarate <=> 2-Oxoadipate + L-Glutamate (R01939, EC 2.6.1.39). Catalysed by 2-aminoadipate transaminase: D1345_16355.
- Pyruvate => Acetyl-CoA. Pyruvate + CoA + NAD+ <=> Acetyl-CoA + CO2 + NADH + H+ (R00209, EC 1.2.1.104). Catalysed by pyruvate dehydrogenase E1 component: aceE (D1345_21410); dihydrolipoyl dehydrogenase: lpdA, D1345_07865; pyruvate dehydrogenase E2 component (dihydrolipoyllysine-residue acetyltransferase): aceF (D1345_21405).
- 3-Methyl-2-oxobutanoic acid => 2-Methylpropanoyl-CoA. 3-Methyl-2-oxobutanoic acid + CoA + NAD+ <=> 2-Methylpropanoyl-CoA + CO2 + NADH + H+ (R01210, EC 1.2.1.25). Catalysed by dihydrolipoyl dehydrogenase: lpdA, D1345_07865.
- 2-Oxobutanoate <=> (S)-2-Aminobutanoate. (S)-2-Aminobutanoate + 2-Oxoglutarate <=> 2-Oxobutanoate + L-Glutamate (R10991, EC 2.6.1.42). Catalysed by branched-chain amino acid aminotransferase: D1345_08195.
- (S)-3-Methyl-2-oxopentanoic acid => (S)-2-Methylbutanoyl-CoA. (S)-3-Methyl-2-oxopentanoic acid + CoA + NAD+ <=> (S)-2-Methylbutanoyl-CoA + CO2 + NADH + H+ (R03171, EC 1.2.1.25). Catalysed by dihydrolipoyl dehydrogenase: lpdA, D1345_07865.
- alpha-Isopropylmalate => (2R,3S)-3-Isopropylmalate. (2R,3S)-3-Isopropylmalate <=> alpha-Isopropylmalate (R10170, EC 4.2.1.33). Catalysed by 3-isopropylmalate/(R)-2-methylmalate dehydratase large subunit: leuC; 3-isopropylmalate/(R)-2-methylmalate dehydratase small subunit: leuD.
- (2R,3S)-3-Isopropylmalate => 4-Methyl-2-oxopentanoate. (2R,3S)-3-Isopropylmalate + NAD+ <=> 4-Methyl-2-oxopentanoate + CO2 + NADH + H+ (R10052, EC 1.1.1.85). Catalysed by 3-isopropylmalate dehydrogenase: leuB.
- 4-Methyl-2-oxopentanoate <=> L-Leucine. L-Leucine + 2-Oxoglutarate <=> 4-Methyl-2-oxopentanoate + L-Glutamate (R01090, EC 2.6.1.42). Catalysed by branched-chain amino acid aminotransferase: D1345_08195.
- 4-Methyl-2-oxopentanoate => 3-Methylbutanoyl-CoA. 4-Methyl-2-oxopentanoate + CoA + NAD+ <=> 3-Methylbutanoyl-CoA + CO2 + NADH + H+ (R01651, EC 1.2.1.25). Catalysed by dihydrolipoyl dehydrogenase: lpdA, D1345_07865.
- L-Alanine <=> Pyruvate. L-Alanine + Glyoxylate <=> Pyruvate + Glycine (R00369, EC 2.6.1.44, 2.6.1.-). Catalysed by alanine-glyoxylate transaminase / serine-glyoxylate transaminase / serine-pyruvate transaminase: D1345_19555; 2-aminoadipate transaminase: D1345_16355.
- 2-(2'-Methylthio)ethylmalic acid <=> 3-(2'-Methylthio)ethylmalic acid (R08620, EC 4.2.1.170). Catalysed by 3-isopropylmalate/(R)-2-methylmalate dehydratase large subunit: leuC.
- Links 2-Oxo-5-methylthiopentanoic acid and Homomethionine. 2-Oxo-5-methylthiopentanoic acid + L-Amino acid <=> Homomethionine + 2-Oxo acid (R08622, EC 2.6.1.-). Catalysed by branched-chain amino acid aminotransferase: D1345_08195.
- 2-(3'-Methylthio)propylmalic acid <=> 3-(3'-Methylthio)propylmalic acid (R08624, EC 4.2.1.170). Catalysed by 3-isopropylmalate/(R)-2-methylmalate dehydratase large subunit: leuC.
- Links 2-Oxo-6-methylthiohexanoic acid and Dihomomethionine. 2-Oxo-6-methylthiohexanoic acid + L-Amino acid <=> Dihomomethionine + 2-Oxo acid (R08626, EC 2.6.1.-). Catalysed by branched-chain amino acid aminotransferase: D1345_08195.
- 2-(4'-Methylthio)butylmalic acid <=> 3-(4'-Methylthio)butylmalic acid (R08628, EC 4.2.1.170). Catalysed by 3-isopropylmalate/(R)-2-methylmalate dehydratase large subunit: leuC.
- 2-(5'-Methylthio)pentylmalic acid <=> 3-(5'-Methylthio)pentylmalic acid (R08634, EC 4.2.1.170). Catalysed by 3-isopropylmalate/(R)-2-methylmalate dehydratase large subunit: leuC.
- 2-(6'-Methylthio)hexylmalic acid <=> 3-(6'-Methylthio)hexylmalic acid (R08641, EC 4.2.1.170). Catalysed by 3-isopropylmalate/(R)-2-methylmalate dehydratase large subunit: leuC.
- 2-(7'-Methylthio)heptylmalic acid <=> 3-(7'-Methylthio)heptylmalic acid (R08645, EC 4.2.1.170). Catalysed by 3-isopropylmalate/(R)-2-methylmalate dehydratase large subunit: leuC.

This pathway is 2-Oxocarboxylic acid metabolism - Chromobacterium rhizoryzae.
KEGG pathway crz01210
Class: Pathway map

2-Oxocarboxylic acids, also called 2-oxo acids and alpha-keto acids, are the most elementary set of metabolites that includes pyruvate (2-oxopropanoate), 2-oxobutanoate, oxaloacetate (2-oxosuccinate) and 2-oxoglutarate. This diagram illustrates the architecture of chain extension and modification reaction modules for 2-oxocarboxylic acids. The chain extension module RM001 is a tricarboxylic pathway where acetyl-CoA derived carbon is used to extend the chain length by one. The chain modification modules RM002 (including RM032) and RM033, together with a reductive amination step (RC00006 or RC00036), generate basic and branched-chain amino acids, respectively. The modification module RM030 is used in the biosynthesis of glucosinolates, a class of plant secondary metabolites, for conversion to oxime followed by addition of thio-glucose moiety. Furthermore, the chain extension from 2-oxoadipate to 2-oxosuberate is followed by coenzyme B biosynthesis in methonogenic archaea.

Modules complete in this genome
- Valine/isoleucine biosynthesis, pyruvate => valine / 2-oxobutanoate => isoleucine (M00019)
- Citrate cycle, first carbon oxidation, oxaloacetate => 2-oxoglutarate (M00010)
- Citrate cycle, second carbon oxidation, 2-oxoglutarate => oxaloacetate (M00011)
- Leucine biosynthesis, 2-oxoisovalerate => 2-oxoisocaproate (M00432)
- Pyruvate oxidation, pyruvate => acetyl-CoA (M00307)
